One subsystem of P2_D5 (Mvgnu/glyclact), a genome-scale metabolic model of an organism or community that the file does not name: 147 reactions and 123 genes.
The model file names no subsystems; reactions are grouped by the subsystem or pathway that their identifiers have in BiGG, VMH, KEGG or MetaCyc, so a group may be only a fragment of its pathway.

1. 2',3'-cyclic-nucleotide phosphodiesterase (UMP) (periplasm), EC 3.1.4.16
   2',3'-Cyclic UMP + H2O -> 3 UMP + H+  (periplasm)
   Genes: NAIGPMMC_04365

2. 3'-nucleotidase (UMP) (periplasm), EC 3.1.3.6
   3 UMP + H2O -> Phosphate + Uridine  (periplasm)
   Genes: NAIGPMMC_04365

3. 2',3'-cyclic-nucleotide phosphodiesterase (CMP) (periplasm), EC 3.1.4.16
   2',3'-Cyclic CMP + H2O -> 3 CMP + H+  (periplasm)
   Genes: NAIGPMMC_04365

4. 3'-nucleotidase (CMP) (periplasm), EC 3.1.3.6
   3 CMP + H2O -> Cytidine + Phosphate  (periplasm)
   Genes: NAIGPMMC_04290 or NAIGPMMC_04365

5. 2',3'-cyclic-nucleotide phosphodiesterase (AMP) (periplasm), EC 3.1.4.16
   2',3'-Cyclic AMP + H2O -> 3 AMP + H+  (periplasm)
   Genes: NAIGPMMC_04365

6. 3'-nucleotidase (AMP) (periplasm), EC 3.1.3.6
   3 AMP + H2O -> Adenosine + Phosphate  (periplasm)
   Genes: NAIGPMMC_04290 or NAIGPMMC_04365

7. 2',3'-cyclic-nucleotide phosphodiesterase (GMP) (periplasm), EC 3.1.4.16
   2',3'-Cyclic GMP + H2O -> Guanosine 3 phosphate + H+  (periplasm)
   Genes: NAIGPMMC_04365

8. 3'-nucleotidase (GMP) (periplasm), EC 3.1.3.6
   Guanosine 3 phosphate + H2O -> Guanosine + Phosphate  (periplasm)
   Genes: NAIGPMMC_04365

9. Adenylate kinase, EC 2.7.4.3
   AMP + ATP <-> 2 ADP  (cytosol)
   Genes: NAIGPMMC_03090

10. Adentylate kinase (GTP), EC 2.7.4.10, 2.7.4.4
   AMP + GTP <-> ADP + GDP  (cytosol)
   Genes: NAIGPMMC_03090

11. Adenylate cyclase, EC 4.6.1.1
   ATP -> CAMP + Diphosphate  (cytosol)
   Genes: NAIGPMMC_01814 or NAIGPMMC_02751

12. 3',5'-cyclic-nucleotide phosphodiesterase, EC 3.1.4.17, 3.1.4.53
   CAMP + H2O -> AMP + H+  (cytosol)
   Genes: NAIGPMMC_02174 or NAIGPMMC_02208 or NAIGPMMC_03337 or NAIGPMMC_04129

13. ADPribose diphosphatase, EC 3.6.1.13
   ADPribose + H2O -> AMP + 2 H+ + Alpha-D-Ribose 5-phosphate  (cytosol)
   Genes: NAIGPMMC_02015 or NAIGPMMC_02172

14. AMP nucleosidase, EC 3.2.2.4
   AMP + H2O -> Adenine + Alpha-D-Ribose 5-phosphate  (cytosol)
   Genes: NAIGPMMC_00814

15. Adenine phosphoribosyltransferase, EC 2.4.2.7, 2.4.2.8
   Adenine + 5-Phospho-alpha-D-ribose 1-diphosphate -> AMP + Diphosphate  (cytosol)
   Genes: NAIGPMMC_03082

16. Purine-nucleoside phosphorylase (Adenosine), EC 2.4.2.1
   Adenosine + Phosphate <-> Adenine + Alpha-D-Ribose 1-phosphate  (cytosol)
   Genes: NAIGPMMC_02225 or NAIGPMMC_04421

17. Purine-nucleoside phosphorylase (Deoxyadenosine), EC 2.4.2.1
   Deoxyadenosine + Phosphate <-> 2-Deoxy-D-ribose 1-phosphate + Adenine  (cytosol)
   Genes: NAIGPMMC_02225

18. Deoxyuridine phosphorylase, EC 2.4.2.1, 2.4.2.2, 2.4.2.3, 2.4.2.4
   Deoxyuridine + Phosphate <-> 2-Deoxy-D-ribose 1-phosphate + Uracil  (cytosol)
   Genes: NAIGPMMC_02223 or NAIGPMMC_02225

19. Purine-nucleoside phosphorylase (Deoxyguanosine), EC 2.4.2.1, 2.4.2.4
   Deoxyguanosine + Phosphate <-> 2-Deoxy-D-ribose 1-phosphate + Guanine  (cytosol)
   Genes: NAIGPMMC_02225

20. Purine-nucleoside phosphorylase (Deoxyinosine), EC 2.4.2.1, 2.4.2.4
   Deoxyinosine + Phosphate <-> 2-Deoxy-D-ribose 1-phosphate + Hypoxanthine  (cytosol)
   Genes: NAIGPMMC_02225

21. Thymidine phosphorylase, EC 2.4.2.2, 2.4.2.4
   Phosphate + Thymidine <-> 2-Deoxy-D-ribose 1-phosphate + Thymine  (cytosol)
   Genes: NAIGPMMC_02223

22. Hypoxanthine dehydrogenase, EC 1.17.1.4
   H2O + Hypoxanthine + NAD+ -> H+ + NADH + Xanthine  (cytosol)
   Genes: NAIGPMMC_00083 or NAIGPMMC_00085 or NAIGPMMC_00087 or (NAIGPMMC_00084 and NAIGPMMC_00085) or (NAIGPMMC_01252 and NAIGPMMC_01253)

23. Xanthine dehydrogenase, EC 1.17.1.4
   H2O + NAD+ + Xanthine -> H+ + NADH + Urate  (cytosol)
   Genes: NAIGPMMC_00087 or (NAIGPMMC_00084 and NAIGPMMC_00085) or (NAIGPMMC_01252 and NAIGPMMC_01253)

24. Xanthine phosphoribosyltransferase, EC 2.4.2.22, 2.4.2.8
   5-Phospho-alpha-D-ribose 1-diphosphate + Xanthine -> Diphosphate + Xanthosine 5'-phosphate  (cytosol)
   Genes: NAIGPMMC_04220

25. 5'-nucleotidase (XMP), EC 3.1.3.5
   H2O + Xanthosine 5'-phosphate -> Phosphate + Xanthosine  (cytosol)
   Genes: NAIGPMMC_04290

26. Xanthosine hydrolase, EC 3.2.2.1
   H2O + Xanthosine -> D-Ribose + Xanthine  (cytosol)
   Genes: NAIGPMMC_01883

27. Hypoxanthine phosphoribosyltransferase (Hypoxanthine), EC 2.4.2.8
   Hypoxanthine + 5-Phospho-alpha-D-ribose 1-diphosphate -> IMP + Diphosphate  (cytosol)
   Genes: NAIGPMMC_02858 or NAIGPMMC_04220

28. 5'-nucleotidase (IMP), EC 3.1.3.5, 3.1.3.99
   H2O + IMP -> Inosine + Phosphate  (cytosol)
   Genes: NAIGPMMC_02013 or NAIGPMMC_04290

29. Inosine hydrolase, EC 3.2.2.1, 3.2.2.2, 3.2.2.8
   H2O + Inosine -> Hypoxanthine + D-Ribose  (cytosol)
   Genes: NAIGPMMC_01883

30. Purine-nucleoside phosphorylase (Inosine), EC 2.4.2.1, 2.4.2.15
   Inosine + Phosphate <-> Hypoxanthine + Alpha-D-Ribose 1-phosphate  (cytosol)
   Genes: NAIGPMMC_02225

31. Purine-nucleoside phosphorylase (Guanosine), EC 2.4.2.1, 2.4.2.15
   Guanosine + Phosphate <-> Guanine + Alpha-D-Ribose 1-phosphate  (cytosol)
   Genes: NAIGPMMC_02225

32. Guanine deaminase, EC 3.5.4.3
   Guanine + H2O + H+ -> Ammonium + Xanthine  (cytosol)
   Genes: NAIGPMMC_01254 or NAIGPMMC_03784

33. Guanine phosphoribosyltransferase, EC 2.4.2.22, 2.4.2.7, 2.4.2.8
   Guanine + 5-Phospho-alpha-D-ribose 1-diphosphate -> GMP + Diphosphate  (cytosol)
   Genes: NAIGPMMC_02858 or NAIGPMMC_04220

34. Guanylate kinase (GMP:ATP), EC 2.7.4.8
   ATP + GMP <-> ADP + GDP  (cytosol)
   Genes: NAIGPMMC_03949

35. 5'-nucleotidase (GMP), EC 3.1.3.5
   GMP + H2O -> Guanosine + Phosphate  (cytosol)
   Genes: NAIGPMMC_02013 or NAIGPMMC_04290 or NAIGPMMC_04406

36. Guanosine kinase, EC 2.7.1.73
   ATP + Guanosine -> ADP + GMP + H+  (cytosol)
   Genes: NAIGPMMC_03092

37. Pyrimidine-nucleoside phosphorylase (uracil), EC 2.4.2.2, 2.4.2.3
   Phosphate + Uridine <-> Alpha-D-Ribose 1-phosphate + Uracil  (cytosol)
   Genes: NAIGPMMC_02775

38. Pyrimidine oxygenase
   H+ + NADH + O2 + Uracil -> NAD+ + Ureidoacrylate peracid  (cytosol)
   Genes: NAIGPMMC_03566 or (NAIGPMMC_03566 and NAIGPMMC_03570)

39. Peroxyureidoacrylate hydrolase, EC 3.5.1.110
   H2O + Ureidoacrylate peracid -> Carbamate + H+ + Peroxyaminoacrylate  (cytosol)
   Genes: NAIGPMMC_03569

40. Carbamate deaminase, EC 3.5.1.110, 4.2.1.104
   Carbamate + 2 H+ -> CO2 + Ammonium  (cytosol)
   Genes: none (spontaneous)

41. Peroxyaminoacrylate reductase
   NADH + Peroxyaminoacrylate -> 3-Aminoacrylate + H2O + NAD+  (cytosol)
   Genes: NAIGPMMC_03568

42. 3-aminoacrylate hydrolase, EC 3.5.1.-
   3-Aminoacrylate + H2O + H+ -> Malonate semialdehyde + Ammonium  (cytosol)
   Genes: NAIGPMMC_03567

43. Uracil phosphoribosyltransferase, EC 2.4.2.9
   5-Phospho-alpha-D-ribose 1-diphosphate + Uracil -> Diphosphate + UMP  (cytosol)
   Genes: NAIGPMMC_04116

44. 5'-nucleotidase (UMP), EC 3.1.3.5
   H2O + UMP -> Phosphate + Uridine  (cytosol)
   Genes: NAIGPMMC_01844 or NAIGPMMC_04290 or NAIGPMMC_04406

45. Uridine kinase  ATPUridine, EC 2.7.1.213, 2.7.1.48
   ATP + Uridine -> ADP + H+ + UMP  (cytosol)
   Genes: NAIGPMMC_00971

46. UMP kinase, EC 2.7.4.14, 2.7.4.22, 2.7.4.4
   ATP + UMP <-> ADP + UDP  (cytosol)
   Genes: NAIGPMMC_02531 or NAIGPMMC_02823

47. Uridine kinase (GTP:Uridine), EC 2.7.1.48
   GTP + Uridine -> GDP + H+ + UMP  (cytosol)
   Genes: NAIGPMMC_00971

48. Insosine kinase, EC 2.7.1.73
   ATP + Inosine -> ADP + H+ + IMP  (cytosol)
   Genes: NAIGPMMC_03092

49. Ap4A synthetase, EC 2.7.7
   2 ATP + H+ -> P1,P4-Bis(5'-adenosyl) tetraphosphate + Diphosphate  (cytosol)
   Genes: NAIGPMMC_02311

50. Ap4A hydrolase, EC 3.6.1.41
   P1,P4-Bis(5'-adenosyl) tetraphosphate + H2O -> 2 ADP + 2 H+  (cytosol)
   Genes: NAIGPMMC_00577 or NAIGPMMC_02937

51. ATP amine hydrolysis (spontaneous), EC 3.5.4.17, 3.5.4.18
   ATP + H2O + H+ -> ITP + Ammonium  (cytosol)
   Genes: none (spontaneous)

52. Adentylate kinase (ITP)
   AMP + ITP <-> ADP + IDP  (cytosol)
   Genes: NAIGPMMC_03090

53. Nucleoside-triphosphatase (ITP), EC 3.6.1.5
   H2O + ITP -> H+ + IDP + Phosphate  (cytosol)
   Genes: NAIGPMMC_02970 or NAIGPMMC_04487

54. Nucleoside triphosphate pyrophosphorylase (itp), EC 3.6.1.-, 3.6.1.8, 3.6.1.9
   H2O + ITP -> H+ + IMP + Diphosphate  (cytosol)
   Genes: NAIGPMMC_00226 or NAIGPMMC_02261

55. Cytosine deaminase, EC 3.5.4.1
   Cytosine + H2O + H+ -> Ammonium + Uracil  (cytosol)
   Genes: NAIGPMMC_02036 or NAIGPMMC_04046 or NAIGPMMC_04240

56. Cytidylate kinase (CMP), EC 2.7.4.14, 2.7.4.25
   ATP + CMP <-> ADP + CDP  (cytosol)
   Genes: NAIGPMMC_02531

57. CDP phosphohydrolase, EC 3.6.1.5, 3.6.1.6
   CDP + H2O -> CMP + H+ + Phosphate  (cytosol)
   Genes: NAIGPMMC_03898

58. Nucleoside-diphosphate kinase (ATP:CDP), EC 2.7.4.6
   ATP + CDP <-> ADP + CTP  (cytosol)
   Genes: NAIGPMMC_03090 or NAIGPMMC_04070

59. Nucleoside-triphosphatase (CTP), EC 3.6.1.15, 3.6.1.5
   CTP + H2O -> CDP + H+ + Phosphate  (cytosol)
   Genes: NAIGPMMC_03922 or NAIGPMMC_04487

60. Pyruvate kinase(4), EC 2.7.1.40
   CDP + H+ + Phosphoenolpyruvate -> CTP + Pyruvate  (cytosol)
   Genes: NAIGPMMC_00680

61. Nucleoside triphosphate pyrophosphorylase (ctp), EC 3.6.1.65, 3.6.1.8, 3.6.1.9
   CTP + H2O -> CMP + H+ + Diphosphate  (cytosol)
   Genes: NAIGPMMC_04309

62. Ribonucleoside triphosphate reductase  CTP, EC 1.17.4.2
   CTP + Reduced thioredoxin -> DCTP + H2O + Oxidized thioredoxin  (cytosol)
   Genes: NAIGPMMC_03990

63. DCTP deaminase, EC 3.5.4.13
   DCTP + H2O + H+ -> DUTP + Ammonium  (cytosol)
   Genes: NAIGPMMC_00970

64. DUTP diphosphatase, EC 3.6.1.-, 3.6.1.23, 3.6.1.9
   DUTP + H2O -> DUMP + H+ + Diphosphate  (cytosol)
   Genes: NAIGPMMC_00226 or NAIGPMMC_03919

65. 5'-nucleotidase (dUMP), EC 3.1.3.5, 3.1.3.89
   DUMP + H2O -> Deoxyuridine + Phosphate  (cytosol)
   Genes: NAIGPMMC_01844 or NAIGPMMC_03491 or NAIGPMMC_04290

66. Deoxyuridine kinase (ATP:Deoxyuridine), EC 2.7.1.145, 2.7.1.21
   ATP + Deoxyuridine -> ADP + DUMP + H+  (cytosol)
   Genes: NAIGPMMC_01502

67. Thymidylate synthase, EC 2.1.1.45
   DUMP + 5,10-Methylenetetrahydrofolate -> 7,8-Dihydrofolate + DTMP  (cytosol)
   Genes: NAIGPMMC_02340

68. DTMP kinase, EC 2.7.4.12, 2.7.4.13, 2.7.4.9
   ATP + DTMP <-> ADP + DTDP  (cytosol)
   Genes: NAIGPMMC_00501 or NAIGPMMC_03669

69. Nucleoside-diphosphate kinase (ATP:dTDP), EC 2.7.4.6
   ATP + DTDP <-> ADP + DTTP  (cytosol)
   Genes: NAIGPMMC_03090 or NAIGPMMC_04070

70. Nucleoside triphosphate pyrophosphorylase (dttp), EC 3.6.1.19, 3.6.1.9
   DTTP + H2O -> DTMP + H+ + Diphosphate  (cytosol)
   Genes: NAIGPMMC_03658 or NAIGPMMC_04309 or NAIGPMMC_04470

71. 5'-nucleotidase (dTMP), EC 3.1.3.35, 3.1.3.5, 3.1.3.89
   DTMP + H2O -> Phosphate + Thymidine  (cytosol)
   Genes: NAIGPMMC_01844 or NAIGPMMC_03491 or NAIGPMMC_04290

72. Thymidine kinase (ATP:thymidine), EC 2.7.1.145, 2.7.1.21
   ATP + Thymidine -> ADP + DTMP + H+  (cytosol)
   Genes: NAIGPMMC_01502

73. RE2954
   DTDP + H+ + Phosphoenolpyruvate -> DTTP + Pyruvate  (cytosol)
   Genes: NAIGPMMC_00680

74. Uridylate kinase (dUMP), EC 2.7.4.13, 2.7.4.4, 2.7.4.9
   ATP + DUMP <-> ADP + DUDP  (cytosol)
   Genes: NAIGPMMC_00501 or NAIGPMMC_02823

75. Nucleoside-diphosphate kinase (ATP:dUDP), EC 2.7.4.6
   ATP + DUDP <-> ADP + DUTP  (cytosol)
   Genes: NAIGPMMC_03090 or NAIGPMMC_04070

76. Nucleoside-diphosphate kinase (ATP:dCDP), EC 2.7.4.6
   ATP + DCDP <-> ADP + DCTP  (cytosol)
   Genes: NAIGPMMC_03090 or NAIGPMMC_04070

77. Nucleoside triphosphate pyrophosphorylase (dctp), EC 3.6.1.12, 3.6.1.65, 3.6.1.9
   DCTP + H2O -> DCMP + H+ + Diphosphate  (cytosol)
   Genes: NAIGPMMC_04309

78. Cytidylate kinase (dCMP), EC 2.7.4.13, 2.7.4.14, 2.7.4.25
   ATP + DCMP <-> ADP + DCDP  (cytosol)
   Genes: NAIGPMMC_02531

79. 5'-nucleotidase (dCMP), EC 3.1.3.5, 3.1.3.89
   DCMP + H2O -> Deoxycytidine + Phosphate  (cytosol)
   Genes: NAIGPMMC_03491 or NAIGPMMC_04290

80. Deoxycytidine deaminase, EC 3.5.4.5
   Deoxycytidine + H2O + H+ -> Deoxyuridine + Ammonium  (cytosol)
   Genes: NAIGPMMC_01003

81. Ribonucleoside-triphosphate reductase (CTP) (flavodoxin)
   CTP + Flavodoxin (reduced) - obsolete -> DCTP + Flavodoxin (oxidized) - obsolete + H2O  (cytosol)
   Genes: (NAIGPMMC_01736 and NAIGPMMC_02306) or (NAIGPMMC_01736 and NAIGPMMC_04414) or (NAIGPMMC_01736 and NAIGPMMC_02306 and NAIGPMMC_03877) or (NAIGPMMC_01736 and NAIGPMMC_03877 and NAIGPMMC_04414) or (NAIGPMMC_01735 and NAIGPMMC_01736 and NAIGPMMC_02306 and NAIGPMMC_03877) or (NAIGPMMC_01735 and NAIGPMMC_01736 and NAIGPMMC_03877 and NAIGPMMC_04414)

82. Ribonucleoside-diphosphate reductase (CDP), EC 1.17.4.1
   CDP + Reduced thioredoxin -> DCDP + H2O + Oxidized thioredoxin  (cytosol)
   Genes: NAIGPMMC_02727 or NAIGPMMC_03104 or NAIGPMMC_03979 or NAIGPMMC_03989 or (NAIGPMMC_03513 and NAIGPMMC_03514) or (NAIGPMMC_03988 and NAIGPMMC_03989) or (NAIGPMMC_02727 and NAIGPMMC_03513 and NAIGPMMC_03514) or (NAIGPMMC_03513 and NAIGPMMC_03514 and NAIGPMMC_03979)

83. Ribonucleoside-diphosphate reductase (CDP) (glutaredoxin)
   CDP + Glutaredoxin (reduced) -> DCDP + Glutaredoxin (oxidized) + H2O  (cytosol)
   Genes: (NAIGPMMC_01035 and NAIGPMMC_03988) or (NAIGPMMC_02488 and NAIGPMMC_03988) or (NAIGPMMC_03635 and NAIGPMMC_03988) or (NAIGPMMC_03895 and NAIGPMMC_03988) or (NAIGPMMC_03988 and NAIGPMMC_03989) or (NAIGPMMC_01035 and NAIGPMMC_03988 and NAIGPMMC_03989) or (NAIGPMMC_02488 and NAIGPMMC_03988 and NAIGPMMC_03989) or (NAIGPMMC_03635 and NAIGPMMC_03988 and NAIGPMMC_03989) or (NAIGPMMC_03895 and NAIGPMMC_03988 and NAIGPMMC_03989)

84. Diguanylate cyclase
   2 GTP -> Cyclic diguanosine monophosphate + 2 Diphosphate  (cytosol)
   Genes: NAIGPMMC_00137 or NAIGPMMC_00851 or NAIGPMMC_01170 or NAIGPMMC_01661 or NAIGPMMC_01836 or NAIGPMMC_01929 or NAIGPMMC_02008 or NAIGPMMC_02141 or NAIGPMMC_02208 or NAIGPMMC_03300 or NAIGPMMC_03771 or NAIGPMMC_03889 or NAIGPMMC_04130 or NAIGPMMC_04164

85. GTP amine hydrolysis (spontaneous)
   GTP + H2O + H+ -> Ammonium + XTP  (cytosol)
   Genes: none (spontaneous)

86. Nucleoside triphosphate pyrophosphorylase (xtp), EC 3.6.1.-, 3.6.1.66
   H2O + XTP -> H+ + Diphosphate + Xanthosine 5'-phosphate  (cytosol)
   Genes: NAIGPMMC_02261

87. Guanylate cyclase, EC 4.6.1.1, 4.6.1.2
   GTP -> 3',5'-Cyclic GMP + Diphosphate  (cytosol)
   Genes: NAIGPMMC_00322 or NAIGPMMC_02200 or NAIGPMMC_03719 or NAIGPMMC_03771 or NAIGPMMC_04130 or NAIGPMMC_04466

88. 3',5'-cyclic-nucleotide phosphodiesterase, EC 3.1.4.17, 3.1.4.35
   3',5'-Cyclic GMP + H2O -> GMP + H+  (cytosol)
   Genes: NAIGPMMC_00119 or NAIGPMMC_00973 or NAIGPMMC_01932 or NAIGPMMC_03337 or NAIGPMMC_04129 or NAIGPMMC_04250

89. Linear diguanylate phosphodiesterase
   5-Phosphoguanylyl(3->5)guanosine + H2O -> 2 GMP + H+  (cytosol)
   Genes: NAIGPMMC_01450

90. Nucleoside diphosphatase  GDP, EC 3.6.1.42, 3.6.1.5, 3.6.1.6
   GDP + H2O -> GMP + H+ + Phosphate  (cytosol)
   Genes: NAIGPMMC_03706 or NAIGPMMC_03898

91. Nucleoside diphosphatase  UDP, EC 3.1.3.2, 3.6.1.5, 3.6.1.6, 3.6.1.9
   H2O + UDP -> H+ + Phosphate + UMP  (cytosol)
   Genes: NAIGPMMC_03898

92. Nucleoside-diphosphate kinase (ATP:GDP), EC 2.7.4.6
   ATP + GDP <-> ADP + GTP  (cytosol)
   Genes: NAIGPMMC_03090 or NAIGPMMC_04070

93. Nucleoside-diphosphate kinase (ATP:UDP), EC 2.7.4.6
   ATP + UDP <-> ADP + UTP  (cytosol)
   Genes: NAIGPMMC_03090 or NAIGPMMC_04070

94. Nucleoside triphosphate pyrophosphorylase (utp), EC 3.6.1.8, 3.6.1.9
   H2O + UTP -> H+ + Diphosphate + UMP  (cytosol)
   Genes: NAIGPMMC_00226 or NAIGPMMC_03658 or NAIGPMMC_04309 or NAIGPMMC_04470

95. Ribonucleoside triphosphate reductase  UTP, EC 1.17.4.2
   Reduced thioredoxin + UTP -> DUTP + H2O + Oxidized thioredoxin  (cytosol)
   Genes: NAIGPMMC_03990

96. Ribonucleoside-triphosphate reductase (UTP) (flavodoxin)
   Flavodoxin (reduced) - obsolete + UTP -> DUTP + Flavodoxin (oxidized) - obsolete + H2O  (cytosol)
   Genes: (NAIGPMMC_01736 and NAIGPMMC_02306) or (NAIGPMMC_01736 and NAIGPMMC_04414) or (NAIGPMMC_01736 and NAIGPMMC_02306 and NAIGPMMC_03877) or (NAIGPMMC_01736 and NAIGPMMC_03877 and NAIGPMMC_04414) or (NAIGPMMC_01735 and NAIGPMMC_01736 and NAIGPMMC_02306 and NAIGPMMC_03877) or (NAIGPMMC_01735 and NAIGPMMC_01736 and NAIGPMMC_03877 and NAIGPMMC_04414)

97. Nicotinate-nucleotide adenylyltransferase, EC 2.7.7.1, 2.7.7.18
   ATP + H+ + Nicotinate D-ribonucleotide <-> Deamino-NAD+ + Diphosphate  (cytosol)
   Genes: NAIGPMMC_03190

98. 5'-nucleotidase (XMP), EC 3.1.3.5
   H2O + Xanthosine 5'-phosphate -> Phosphate + Xanthosine  (periplasm)
   Genes: NAIGPMMC_03094

99. 5'-nucleotidase (IMP), EC 3.1.3.5, 3.1.3.99
   H2O + IMP -> Inosine + Phosphate  (periplasm)
   Genes: NAIGPMMC_03094

100. 5'-nucleotidase (dIMP) (periplasm)
   DIMP C10H12N4O7P + H2O -> Deoxyinosine + Phosphate  (periplasm)
   Genes: NAIGPMMC_03094

101. 5'-nucleotidase (dUMP), EC 3.1.3.5, 3.1.3.89
   DUMP + H2O -> Deoxyuridine + Phosphate  (periplasm)
   Genes: NAIGPMMC_03094

102. 5'-nucleotidase (UMP), EC 3.1.3.5
   H2O + UMP -> Phosphate + Uridine  (periplasm)
   Genes: NAIGPMMC_03094

103. 5'-nucleotidase (dCMP), EC 3.1.3.5, 3.1.3.89
   DCMP + H2O -> Deoxycytidine + Phosphate  (periplasm)
   Genes: NAIGPMMC_03094

104. 5'-nucleotidase (CMP), EC 3.1.3.5, 3.1.3.91
   CMP + H2O -> Cytidine + Phosphate  (cytosol)
   Genes: NAIGPMMC_04290 or NAIGPMMC_04406

105. Cytidine deaminase, EC 3.5.4.5
   Cytidine + H2O + H+ -> Ammonium + Uridine  (cytosol)
   Genes: NAIGPMMC_01003

106. ATP:cytidine 5'-phosphotransferase, EC 2.7.1.213, 2.7.1.48
   ATP + Cytidine -> ADP + CMP + H+  (cytosol)
   Genes: NAIGPMMC_00971

107. Cytidine kinase (GTP), EC 2.7.1.213, 2.7.1.48
   Cytidine + GTP -> CMP + GDP + H+  (cytosol)
   Genes: NAIGPMMC_00971

108. 5'-nucleotidase (CMP), EC 3.1.3.5, 3.1.3.91
   CMP + H2O -> Cytidine + Phosphate  (periplasm)
   Genes: NAIGPMMC_03094

109. 5'-nucleotidase (dTMP), EC 3.1.3.35, 3.1.3.5, 3.1.3.89
   DTMP + H2O -> Phosphate + Thymidine  (periplasm)
   Genes: NAIGPMMC_03094

110. 5'-nucleotidase (dAMP), EC 3.1.3.5, 3.1.3.89
   DAMP + H2O -> Deoxyadenosine + Phosphate  (periplasm)
   Genes: NAIGPMMC_03094

111. 5'-nucleotidase (AMP), EC 3.1.3.5
   AMP + H2O -> Adenosine + Phosphate  (cytosol)
   Genes: NAIGPMMC_02013 or NAIGPMMC_04290 or NAIGPMMC_04406

112. Adenosine deaminase, EC 3.5.4.4
   Adenosine + H2O + H+ -> Inosine + Ammonium  (cytosol)
   Genes: NAIGPMMC_01114

113. Adenosine kinase, EC 2.7.1.20, 2.7.1.74
   Adenosine + ATP -> ADP + AMP + H+  (cytosol)
   Genes: NAIGPMMC_03090

114. 5'-nucleotidase (AMP), EC 3.1.3.5
   AMP + H2O -> Adenosine + Phosphate  (periplasm)
   Genes: NAIGPMMC_03094

115. 5'-nucleotidase (dGMP), EC 3.1.3.5, 3.1.3.89
   DGMP + H2O -> Deoxyguanosine + Phosphate  (periplasm)
   Genes: NAIGPMMC_03094

116. 5'-nucleotidase (GMP), EC 3.1.3.5
   GMP + H2O -> Guanosine + Phosphate  (periplasm)
   Genes: NAIGPMMC_03094

117. Nucleoside-triphosphatase (GTP), EC 3.6.1.15, 3.6.1.5, 3.6.5.1, 3.6.5.2, 3.6.5.3, 3.6.5.4, 3.6.5.5, 3.6.5.6
   GTP + H2O -> GDP + H+ + Phosphate  (cytosol)
   Genes: NAIGPMMC_00023 or NAIGPMMC_01166 or NAIGPMMC_01715 or NAIGPMMC_02068 or NAIGPMMC_03551 or NAIGPMMC_04346 or NAIGPMMC_04487 or (NAIGPMMC_02068 and NAIGPMMC_03960 and NAIGPMMC_04514)

118. Nucleoside-triphosphatase (GTP) (periplasm), EC 3.6.1.15, 3.6.1.5, 3.6.5.1, 3.6.5.2, 3.6.5.3, 3.6.5.4, 3.6.5.5, 3.6.5.6
   GTP + H2O -> GDP + H+ + Phosphate  (periplasm)
   Genes: NAIGPMMC_03011

119. Nucleoside triphosphate pyrophosphorylase (gtp), EC 3.6.1.-, 3.6.1.8, 3.6.1.9
   GTP + H2O -> GMP + H+ + Diphosphate  (cytosol)
   Genes: NAIGPMMC_00226 or NAIGPMMC_02894 or NAIGPMMC_04309

120. Nucleoside triphosphate pyrophosphorylase (atp), EC 3.6.1.8, 3.6.1.9
   ATP + H2O -> AMP + H+ + Diphosphate  (cytosol)
   Genes: NAIGPMMC_02528 or NAIGPMMC_04309

121. Nucleoside triphosphate tripolyhydrolase
   GTP + H2O -> Guanosine + Inorganic triphosphate  (cytosol)
   Genes: NAIGPMMC_02833

122. Pyruvate kinase(2), EC 2.7.1.40
   H+ + Phosphoenolpyruvate + UDP -> Pyruvate + UTP  (cytosol)
   Genes: NAIGPMMC_00680

123. Pyruvate kinase(3), EC 2.7.1.40
   GDP + H+ + Phosphoenolpyruvate -> GTP + Pyruvate  (cytosol)
   Genes: NAIGPMMC_00680

124. Ribonucleoside-diphosphate reductase (ADP), EC 1.17.4.1
   ADP + Reduced thioredoxin -> DADP + H2O + Oxidized thioredoxin  (cytosol)
   Genes: NAIGPMMC_02727 or NAIGPMMC_03104 or NAIGPMMC_03979 or NAIGPMMC_03989 or (NAIGPMMC_03513 and NAIGPMMC_03514) or (NAIGPMMC_03988 and NAIGPMMC_03989) or (NAIGPMMC_02727 and NAIGPMMC_03513 and NAIGPMMC_03514) or (NAIGPMMC_03513 and NAIGPMMC_03514 and NAIGPMMC_03979)

125. Deoxyadenylate kinase, EC 2.7.4.11, 2.7.4.13, 2.7.4.3
   ATP + DAMP <-> ADP + DADP  (cytosol)
   Genes: NAIGPMMC_03090

126. Nucleoside-diphosphate kinase (ATP:dADP), EC 2.7.4.6
   ATP + DADP <-> ADP + DATP  (cytosol)
   Genes: NAIGPMMC_03090 or NAIGPMMC_04070

127. DATP amine hydrolysis (spontaneous)
   DATP + H2O + H+ -> DITP(4-) + Ammonium  (cytosol)
   Genes: none (spontaneous)

128. Nucleoside-triphosphatase (dITP)
   DITP(4-) + H2O -> DIDP; 2'-deoxyinosine-5'-diphosphate(3-) + H+ + Phosphate  (cytosol)
   Genes: NAIGPMMC_02970

129. Nucleoside triphosphate pyrophosphorylase (ditp), EC 3.6.1.-, 3.6.1.66
   DITP(4-) + H2O -> DIMP C10H12N4O7P + H+ + Diphosphate  (cytosol)
   Genes: NAIGPMMC_02261

130. 5'-nucleotidase (dIMP)
   DIMP C10H12N4O7P + H2O -> Deoxyinosine + Phosphate  (cytosol)
   Genes: NAIGPMMC_02013 or NAIGPMMC_03491 or NAIGPMMC_04290

131. Nucleoside triphosphate pyrophosphorylase (datp), EC 3.6.1.19, 3.6.1.9
   DATP + H2O -> DAMP + H+ + Diphosphate  (cytosol)
   Genes: NAIGPMMC_00691 or NAIGPMMC_04309

132. 5'-nucleotidase (dAMP), EC 3.1.3.5, 3.1.3.89
   DAMP + H2O -> Deoxyadenosine + Phosphate  (cytosol)
   Genes: NAIGPMMC_03491 or NAIGPMMC_04290

133. Deoxyadenosine deaminase, EC 3.5.4.4
   Deoxyadenosine + H2O + H+ -> Deoxyinosine + Ammonium  (cytosol)
   Genes: NAIGPMMC_01114

134. Ribonucleoside-diphosphate reductase (ADP) (glutaredoxin)
   ADP + Glutaredoxin (reduced) -> DADP + Glutaredoxin (oxidized) + H2O  (cytosol)
   Genes: (NAIGPMMC_01035 and NAIGPMMC_03988) or (NAIGPMMC_02488 and NAIGPMMC_03988) or (NAIGPMMC_03635 and NAIGPMMC_03988) or (NAIGPMMC_03895 and NAIGPMMC_03988) or (NAIGPMMC_03988 and NAIGPMMC_03989) or (NAIGPMMC_01035 and NAIGPMMC_03988 and NAIGPMMC_03989) or (NAIGPMMC_02488 and NAIGPMMC_03988 and NAIGPMMC_03989) or (NAIGPMMC_03635 and NAIGPMMC_03988 and NAIGPMMC_03989) or (NAIGPMMC_03895 and NAIGPMMC_03988 and NAIGPMMC_03989)

135. Ribonucleoside-diphosphate reductase (GDP), EC 1.17.4.1
   GDP + Reduced thioredoxin -> DGDP + H2O + Oxidized thioredoxin  (cytosol)
   Genes: NAIGPMMC_02727 or NAIGPMMC_03104 or NAIGPMMC_03979 or NAIGPMMC_03989 or (NAIGPMMC_03513 and NAIGPMMC_03514) or (NAIGPMMC_03988 and NAIGPMMC_03989) or (NAIGPMMC_02727 and NAIGPMMC_03513 and NAIGPMMC_03514) or (NAIGPMMC_03513 and NAIGPMMC_03514 and NAIGPMMC_03979)

136. Deoxyguanylate kinase (dGMP:ATP), EC 2.7.4.12, 2.7.4.13, 2.7.4.8
   ATP + DGMP <-> ADP + DGDP  (cytosol)
   Genes: NAIGPMMC_03949

137. Nucleoside-diphosphate kinase (ATP:dGDP), EC 2.7.4.6
   ATP + DGDP <-> ADP + DGTP  (cytosol)
   Genes: NAIGPMMC_03090 or NAIGPMMC_04070

138. Nucleoside triphosphate pyrophosphorylase (dgtp), EC 3.6.1.-, 3.6.1.19, 3.6.1.9
   DGTP + H2O -> DGMP + H+ + Diphosphate  (cytosol)
   Genes: NAIGPMMC_00226 or NAIGPMMC_02894 or NAIGPMMC_04309

139. 5'-nucleotidase (dGMP), EC 3.1.3.5, 3.1.3.89
   DGMP + H2O -> Deoxyguanosine + Phosphate  (cytosol)
   Genes: NAIGPMMC_02013 or NAIGPMMC_03491 or NAIGPMMC_04290

140. Nucleoside triphosphate tripolyhydrolase, EC 3.1.5.1
   DGTP + H2O -> Deoxyguanosine + Inorganic triphosphate  (cytosol)
   Genes: NAIGPMMC_02833

141. Ribonucleoside-diphosphate reductase (GDP) (glutaredoxin)
   GDP + Glutaredoxin (reduced) -> DGDP + Glutaredoxin (oxidized) + H2O  (cytosol)
   Genes: (NAIGPMMC_01035 and NAIGPMMC_03988) or (NAIGPMMC_02488 and NAIGPMMC_03988) or (NAIGPMMC_03635 and NAIGPMMC_03988) or (NAIGPMMC_03895 and NAIGPMMC_03988) or (NAIGPMMC_03988 and NAIGPMMC_03989) or (NAIGPMMC_01035 and NAIGPMMC_03988 and NAIGPMMC_03989) or (NAIGPMMC_02488 and NAIGPMMC_03988 and NAIGPMMC_03989) or (NAIGPMMC_03635 and NAIGPMMC_03988 and NAIGPMMC_03989) or (NAIGPMMC_03895 and NAIGPMMC_03988 and NAIGPMMC_03989)

142. Ribonucleoside-diphosphate reductase (UDP), EC 1.17.4.1
   Reduced thioredoxin + UDP -> DUDP + H2O + Oxidized thioredoxin  (cytosol)
   Genes: NAIGPMMC_02727 or NAIGPMMC_03104 or NAIGPMMC_03979 or NAIGPMMC_03989 or (NAIGPMMC_03513 and NAIGPMMC_03514) or (NAIGPMMC_03988 and NAIGPMMC_03989) or (NAIGPMMC_02727 and NAIGPMMC_03513 and NAIGPMMC_03514) or (NAIGPMMC_03513 and NAIGPMMC_03514 and NAIGPMMC_03979)

143. Ribonucleoside-diphosphate reductase (UDP) (glutaredoxin)
   Glutaredoxin (reduced) + UDP -> DUDP + Glutaredoxin (oxidized) + H2O  (cytosol)
   Genes: (NAIGPMMC_01035 and NAIGPMMC_03988) or (NAIGPMMC_02488 and NAIGPMMC_03988) or (NAIGPMMC_03635 and NAIGPMMC_03988) or (NAIGPMMC_03895 and NAIGPMMC_03988) or (NAIGPMMC_03988 and NAIGPMMC_03989) or (NAIGPMMC_01035 and NAIGPMMC_03988 and NAIGPMMC_03989) or (NAIGPMMC_02488 and NAIGPMMC_03988 and NAIGPMMC_03989) or (NAIGPMMC_03635 and NAIGPMMC_03988 and NAIGPMMC_03989) or (NAIGPMMC_03895 and NAIGPMMC_03988 and NAIGPMMC_03989)

144. Ribonucleoside triphosphate reductase  ATP, EC 1.17.4.2
   ATP + Reduced thioredoxin -> DATP + H2O + Oxidized thioredoxin  (cytosol)
   Genes: NAIGPMMC_03990

145. Ribonucleoside-triphosphate reductase (ATP) (flavodoxin)
   ATP + Flavodoxin (reduced) - obsolete -> DATP + Flavodoxin (oxidized) - obsolete + H2O  (cytosol)
   Genes: (NAIGPMMC_01736 and NAIGPMMC_02306) or (NAIGPMMC_01736 and NAIGPMMC_04414) or (NAIGPMMC_01736 and NAIGPMMC_02306 and NAIGPMMC_03877) or (NAIGPMMC_01736 and NAIGPMMC_03877 and NAIGPMMC_04414) or (NAIGPMMC_01735 and NAIGPMMC_01736 and NAIGPMMC_02306 and NAIGPMMC_03877) or (NAIGPMMC_01735 and NAIGPMMC_01736 and NAIGPMMC_03877 and NAIGPMMC_04414)

146. Ribonucleoside triphosphate reductase  GTP, EC 1.17.4.2
   GTP + Reduced thioredoxin -> DGTP + H2O + Oxidized thioredoxin  (cytosol)
   Genes: NAIGPMMC_03990

147. Ribonucleoside-triphosphate reductase (GTP) (flavodoxin)
   Flavodoxin (reduced) - obsolete + GTP -> DGTP + Flavodoxin (oxidized) - obsolete + H2O  (cytosol)
   Genes: (NAIGPMMC_01736 and NAIGPMMC_02306) or (NAIGPMMC_01736 and NAIGPMMC_04414) or (NAIGPMMC_01736 and NAIGPMMC_02306 and NAIGPMMC_03877) or (NAIGPMMC_01736 and NAIGPMMC_03877 and NAIGPMMC_04414) or (NAIGPMMC_01735 and NAIGPMMC_01736 and NAIGPMMC_02306 and NAIGPMMC_03877) or (NAIGPMMC_01735 and NAIGPMMC_01736 and NAIGPMMC_03877 and NAIGPMMC_04414)

Subsystem: Nucleotide Salvage Pathway